One subsystem of 21025 (SBRG/Pseudomonas_putida_GEMs), a genome-scale metabolic model of an organism or community that the file does not name: 16 reactions and 16 genes.
The model file names no subsystems; reactions are grouped by the subsystem or pathway that their identifiers have in BiGG, VMH, KEGG or MetaCyc, so a group may be only a fragment of its pathway.

1. aspartate kinase, EC 2.7.2.4
   L-Aspartate + ATP ⇌ 4-Phospho-L-aspartate + ADP  (cytosol)
   Genes: PP_4473

2. aspartate semialdehyde dehydrogenase, EC 1.2.1.11
   L-Aspartate 4-semialdehyde + NADP+ + Phosphate ⇌ 4-Phospho-L-aspartate + H+ + NADPH  (cytosol)
   Genes: PP_1989

3. L allo threonine dehydrogenase, EC 1.1.1.381
   L-Allo-threonine + NADP+ ⇌ L-2-Amino-3-oxobutanoate + H+ + NADPH  (cytosol)
   Genes: PP_4862

4. L 2 amino 3 oxobutanoate decarboxylation spontaneous, EC 1.1.1.381
   L-2-Amino-3-oxobutanoate + H+ → Aminoacetone + CO2  (cytosol)
   Genes: PP_s0001

5. aminopropanol dehydrogenase reversible, EC 1.1.1.75
   Aminoacetone + H+ + NADH ⇌ 1-Aminopropan-2-ol + NAD+  (cytosol)

6. homoserine dehydrogenase NADPH, EC 1.1.1.3
   L-Homoserine + NADP+ ⇌ L-Aspartate 4-semialdehyde + H+ + NADPH  (cytosol)
   Genes: PP_1470

7. dihydrodipicolinate synthase, EC 4.2.1.52
   L-Aspartate 4-semialdehyde + Pyruvate → 2,3-Dihydrodipicolinate + 2 H2O + H+  (cytosol)
   Genes: PP_1237

8. dihydrodipicolinate reductase NADPH, EC 1.3.1.26
   2,3-Dihydrodipicolinate + H+ + NADPH → NADP+ + 2,3,4,5-Tetrahydrodipicolinate  (cytosol)
   Genes: PP_4725

9. tetrahydrodipicolinate succinylase, EC 2.3.1.117
   H2O + Succinyl-CoA + 2,3,4,5-Tetrahydrodipicolinate → CoA + N-Succinyl-2-L-amino-6-oxoheptanedioate  (cytosol)
   Genes: PP_1530

10. succinyldiaminopimelate transaminase, EC 2.6.1.17
   2-Oxoglutarate + N-Succinyl-LL-2,6-diaminoheptanedioate ⇌ L-Glutamate + N-Succinyl-2-L-amino-6-oxoheptanedioate  (cytosol)
   Genes: PP_1588 or PP_4481

11. homoserine kinase, EC 2.7.1.39
   ATP + L-Homoserine → ADP + H+ + O-Phospho-L-homoserine  (cytosol)
   Genes: PP_0121

12. threonine synthase, EC 4.2.3.1
   H2O + O-Phospho-L-homoserine → Phosphate + L-Threonine  (cytosol)
   Genes: 12633_01098

13. succinyl diaminopimelate desuccinylase, EC 3.5.1.18
   H2O + N-Succinyl-LL-2,6-diaminoheptanedioate → LL-2,6-Diaminoheptanedioate + Succinate  (cytosol)
   Genes: PP_1525

14. diaminopimelate epimerase, EC 5.1.1.7
   LL-2,6-Diaminoheptanedioate ⇌ Meso-2,6-Diaminoheptanedioate  (cytosol)
   Genes: 12633_05356

15. diaminopimelate decarboxylase, EC 4.1.1.20
   Meso-2,6-Diaminoheptanedioate + H+ → CO2 + L-Lysine  (cytosol)
   Genes: PP_5227

16. lysine decarboxylase, EC 4.1.1.18
   H+ + L-Lysine → 1,5-Diaminopentane + CO2  (cytosol)
   Genes: PP_4140

Subsystem: Threonine and Lysine Metabolism